Reactions with no subsystem in Campylobacter jejuni subsp jejuni ICDCCJ07002
Subsystem of AGORA2 Campylobacter jejuni subsp jejuni ICDCCJ07002, a genome-scale metabolic model of Campylobacter jejuni subsp jejuni ICDCCJ07002, version 2.01. It holds 23 reactions and 8 genes.

reaction | equation | compartment | EC | gene rule | PMID
ATP synthase (four protons for one ATP), periplasmatic | ADP [cytosol] + 4 H+ [periplasm] + phosphate [cytosol] => ATP [cytosol] + H2O [cytosol] + 3 H+ [cytosol] | several | - | - | -
cytochrome oxidase bd (ubiquinol-8: 2 protons), periplasmatic | 2 H+ [cytosol] + 0.5 O2 [cytosol] + Ubiquinol-8 [cytosol] => H2O [cytosol] + 2 H+ [periplasm] + Ubiquinone-8 [cytosol] | several | - | - | -
flavin reductase (NAD) | H+ + NADH + Riboflavin => NAD+ + Reduced riboflavin | cytosol | 1.5.1.36, 1.5.1.41 | H840_RS06190 | -
hydrogenase (ubiquinone-8: 2 protons), periplasmatic | Hydrogen [cytosol] + 2 H+ [cytosol] + Ubiquinone-8 [cytosol] => 2 H+ [periplasm] + Ubiquinol-8 [cytosol] | several | - | - | -
NADH dehydrogenase (ubiquinone-8 ) | H+ + NADH + Ubiquinone-8 => NAD+ + Ubiquinol-8 | cytosol | 1.6.5.3 | WP_010790940.1 | -
NADH dehydrogenase (ubiquinone-8 & 3.5 protons), periplasmatic | 4.5 H+ [cytosol] + NADH [cytosol] + Ubiquinone-8 [cytosol] => 3.5 H+ [periplasm] + NAD+ [cytosol] + Ubiquinol-8 [cytosol] | several | - | - | -
Respiratory nitrate reductase, periplasmic (Ubiquinol), periplasmatic | Nitrate [periplasm] + Ubiquinol-8 [cytosol] => H2O [periplasm] + Nitrite [periplasm] + Ubiquinone-8 [cytosol] | several | - | - | -
Ammonia-forming cytochrome c nitrite reductase, periplasmic (Menaquinol), periplasmatic | 2 H+ [periplasm] + 3 Menaquinol 8 [cytosol] + Nitrite [periplasm] => 2 H2O [periplasm] + 3 Menaquinone 8 [cytosol] + Ammonium [periplasm] | several | - | - | -
Hydrogenase (menaquinone8: 2 protons), periplasmatic | Hydrogen [cytosol] + 2 H+ [cytosol] + Menaquinone 8 [cytosol] => 2 H+ [periplasm] + Menaquinol 8 [cytosol] | several | - | - | -
Cytochrome oxidase, proton pump (Menaquinol), periplasmatic | 4 H+ [cytosol] + Menaquinol 8 [cytosol] + 0.5 O2 [cytosol] => H2O [cytosol] + 4 H+ [periplasm] + Menaquinone 8 [cytosol] | several | - | - | -
NADH dehydrogenase (menaquinone-8 & 0 protons) | H+ + Menaquinone 8 + NADH => Menaquinol 8 + NAD+ | cytosol | 1.6.5.3 | WP_010790940.1 | -
cytochrome oxidase bd (menaquinol-8: 2 protons), periplasmatic | 2 H+ [cytosol] + Menaquinol 8 [cytosol] + 0.5 O2 [cytosol] => H2O [cytosol] + 2 H+ [periplasm] + Menaquinone 8 [cytosol] | several | - | - | -
bio1 | 0.0030965 10-Formyltetrahydrofolate + 0.0030965 2-Demethylmenaquinone 8 + 0.0030965 5-Methyltetrahydrofolate + 0.0030965 acyl carrier protein + 0.025011 Peptidoglycan polymer (n subunits) + 0.0030965 Adenosylcobalamin + 0.42793 L-alanine + 0.0030965 S-Adenosyl-L-methionine + 0.2467 L-arginine + 0.20083 L-asparagine + 0.20083 L-aspartate + 40.1102 ATP + 0.0030965 calcium(2+) + 0.0030965 Chloride + 0.010648 cardiolipin (tetraoctadecanoyl, n-C18:0) + 0.010648 cardiolipin (14-methyl-hexadecanoyl, anteiso-C17) + 0.010648 cardiolipin (15-methyl-hexadecanoyl, iso-C17) + 0.0030965 CoA + 0.0030965 Co2+ + 0.025011 core oligosaccharide lipid A + 0.084104 CTP + 0.0030965 Cu2+ + 0.076147 L-cysteine + 0.022241 dATP + 0.0098066 dCTP + 0.0098066 dGTP + DNA replication + 0.02504 dTDP-L-rhamnose + 0.022241 dTTP + 0.0030965 FAD + 0.0030965 Fe2+ + 0.0030965 Fe3+ + 0.21909 L-glutamine + 0.21909 L-glutamate + 0.50987 Glycine + 0.0030965 Reduced glutathione + 0.13541 GTP + 35.5403 H2O + 0.079264 L-histidine + 0.2418 L-isoleucine + 0.0030965 potassium + 0.02504 KDO(2)-lipid IV(A) with laurate + 0.37539 L-leucine + 0.28544 L-lysine + 0.1278 L-methionine + 0.0030965 magnesium + 0.0030965 Mn2+ + 0.0030965 Menaquinone 8 + 0.0030965 NAD+ + 0.0030965 NADP+ + 0.010648 phosphatidylethanolamine (dioctadecanoyl, n-C18:0) + 0.010648 Phosphatidylethanolamine (14-methyl-hexadecanoyl, anteiso-C17) + 0.010648 Phosphatidylethanolamine (15-methyl-hexadecanoyl, iso-C17) + 0.010648 Phosphatidylglycerol (dioctadecanoyl, n-C18:0) + 0.010648 Phosphatidylglycerol (14-methyl-hexadecanoyl, anteiso-C17) + 0.010648 Phosphatidylglycerol (15-methyl-hexadecanoyl, iso-C17) + 0.15452 L-phenylalanine + 0.0030965 Protoheme + 0.18435 L-proline + Protein biosynthesis + 0.0030965 Putrescine + 0.0030965 Pyridoxal 5-phosphate + 0.0030965 Ubiquinone-8 + 0.0030965 Riboflavin + RNA transcription + 0.17946 L-serine + 0.0030965 Siroheme + 0.0030965 sulfate + 0.0030965 Spermidine + 0.0030965 5,6,7,8-Tetrahydrofolate + 0.0030965 Thiamine diphosphate + 0.21107 L-threonine + 0.047202 L-tryptophan + 0.12068 L-tyrosine + 0.025011 Undecaprenyl diphosphate + 0.090832 UTP + 0.35223 L-valine + 0.0030965 Zinc => 0.025011 Peptidoglycan polymer (n-1 subunits) + 40 ADP + 0.0030965 apoprotein + Produced biomass + 0.0030965 Cobinamide + 0.0030965 5,6-Dimethylbenzimidazole + 40 H+ + 39.9969 phosphate + 0.48461 Diphosphate | cytosol | - | - | -
Dimethyl sulfoxide reductase (Menaquinol), periplasmatic | Dimethyl sulfoxide [periplasm] + Menaquinol 8 [cytosol] => Dimethyl sulfide [periplasm] + H2O [periplasm] + Menaquinone 8 [cytosol] | several | - | - | -
Respiratory nitrate reductase, periplasmic (Menaquinol), periplasmatic | Menaquinol 8 [cytosol] + Nitrate [periplasm] => H2O [periplasm] + Menaquinone 8 [cytosol] + Nitrite [periplasm] | several | - | - | -
Ammonia-forming cytochrome c nitrite reductase, periplasmic (Ubiquinol), periplasmatic | 2 H+ [periplasm] + Nitrite [periplasm] + 3 Ubiquinol-8 [cytosol] => 2 H2O [periplasm] + Ammonium [periplasm] + 3 Ubiquinone-8 [cytosol] | several | - | - | -
Trimethylamine N-oxide reductase menaquinol 8 (extracellular) irreversible, periplasmatic | H+ [periplasm] + Menaquinol 8 [cytosol] + Trimethylamine N-oxide [periplasm] => H2O [periplasm] + Menaquinone 8 [cytosol] + trimethylamine [periplasm] | several | - | - | -
Trimethylamine N-oxide reductase demethylmenaquinol 8 (extracellular), periplasmatic | 2-Demethylmenaquinol 8 [cytosol] + H+ [periplasm] + Trimethylamine N-oxide [periplasm] <=> 2-Demethylmenaquinone 8 [cytosol] + H2O [periplasm] + trimethylamine [periplasm] | several | - | - | -
Hydrogenase (Demethylmenaquinone-8: 2 protons) | 2-Demethylmenaquinone 8 + Hydrogen => 2-Demethylmenaquinol 8 | cytosol | 1.12.99.6 | unknown gene and H840_RS04260 | -
Dimethyl sulfoxide reductase (2-demethylmenaquinone), periplasmatic | 2-Demethylmenaquinol 8 [cytosol] + Dimethyl sulfoxide [periplasm] => 2-Demethylmenaquinone 8 [cytosol] + Dimethyl sulfide [periplasm] + H2O [periplasm] | several | - | - | -
NADH dehydrogenase (demethylmenaquinone-8 & 0 protons) | 2-Demethylmenaquinone 8 + H+ + NADH => 2-Demethylmenaquinol 8 + NAD+ | cytosol | 1.6.5.3 | WP_010790940.1 | -
cytochrome-c oxidase (2 protons) | 2 Ferrocytochrome C + 2 H+ + 0.5 O2 => 2 Ferricytochrome c + H2O | cytosol | 1.9.3.1 | H840_RS03935 or H840_RS0107540 or H840_RS03930 or H840_RS03925 | -
Cytochrome c nitrite reductase | 6 Ferricytochrome c + 2 H2O + Ammonium <=> 6 Ferrocytochrome C + 8 H+ + Nitrite | cytosol | 1.7.2.2 | H840_RS04410 | -

Genes: H840_RS03935, H840_RS0107540, H840_RS03930, H840_RS03925, H840_RS06190, H840_RS04260, WP_010790940.1, H840_RS04410